One subsystem of KBase model GCF_000014585.1, a genome-scale metabolic model of Synechococcus sp. CC9311: 3 reactions and 3 genes.
The model file names no subsystems; reactions are grouped by the subsystem or pathway that their identifiers have in BiGG, VMH, KEGG or MetaCyc, so a group may be only a fragment of its pathway.

reaction | equation | compartment | EC | gene rule | PMID
6-Carboxyhexanoyl-CoA:L-alanine C-carboxyhexanoyltransferase (decarboxylating) | L-Alanine + H+ + Pimeloyl-CoA -> CoA + CO2 + 8-Amino-7-oxononanoate | cytosol | 2.3.1.47 | SYNC_RS10725 | -
S-Adenosyl-L-methionine:8-amino-7-oxononanoate aminotransferase | S-Adenosyl-L-methionine + 8-Amino-7-oxononanoate <-> 7-8-Diaminononanoate + S-Adenosyl-4-methylthio-2-oxobutanoate | cytosol | 2.6.1.62 | SYNC_RS10745 | -
7,8-Diaminononanoate:carbon-dioxide cyclo-ligase | ATP + CO2 + 7-8-Diaminononanoate -> ADP + Phosphate + 3 H+ + Dethiobiotin | cytosol | 6.3.3.3 | SYNC_RS10740 | -

Genes: SYNC_RS10745, SYNC_RS10740, SYNC_RS10725

Subsystem: Biotin metabolism